PHAs Metabolism in Dialister micraerophilus DSM 19965
Subsystem of EMBL GEMs Dialister micraerophilus DSM 19965, a genome-scale metabolic model of Dialister micraerophilus DSM 19965. It holds 6 reactions.
The model file names no subsystems; reactions are grouped by the subsystem or pathway that their identifiers have in BiGG, VMH, KEGG or MetaCyc, so a group may be only a fragment of its pathway.

1. 3 Hydroxyacyl ACPCoA Transacylase (3HAACOAT100)
   (R)-3-Hydroxydecanoyl-[acyl-carrier protein] + CoA <-> Acyl carrier protein + (R)-Hydroxydecanoyl-CoA  (cytosol)

2. 3 Hydroxyacyl ACPCoA Transacylase (3HAACOAT60)
   (R)-3-Hydroxyhexanoyl-[acyl-carrier protein] + CoA <-> Acyl carrier protein + (R)-Hydroxyhexanoyl-CoA  (cytosol)

3. 3 Hydroxyacyl ACPCoA Transacylase (3HAACOAT80)
   (R)-3-Hydroxyoctanoyl-[acyl-carrier protein] + CoA <-> Acyl carrier protein + (R)-Hydroxyoctanoyl-CoA  (cytosol)

4. 3R  3 Hydroxyacyl CoANADP oxidoreductase (RHACOAR80), EC 1.1.1.36
   3-Oxooctanoyl-CoA + H+ + NADPH <-> NADP+ + (R)-Hydroxyoctanoyl-CoA  (cytosol)

5. 3R  3 Hydroxyacyl CoANADP oxidoreductase (RHACOAR60), EC 1.1.1.36
   3-Oxohexanoyl-CoA + H+ + NADPH <-> NADP+ + (R)-Hydroxyhexanoyl-CoA  (cytosol)

6. 3R  3 Hydroxyacyl CoANADP oxidoreductase (RHACOAR100), EC 1.1.1.36
   3-Oxodecanoyl-CoA + H+ + NADPH <-> NADP+ + (R)-Hydroxydecanoyl-CoA  (cytosol)